One subsystem of filtered-Reactions.tbl (DriesClose/Validation-PaRMMoSaHN), a genome-scale metabolic model of an organism or community that the file does not name: 15 reactions and 1 gene.

- H2O + CELB => 2 beta-D-Glucose in the cytosol. cellobiose glucohydrolase (EC 3.2.1.21), encoded by KMAKEL_02920.
- H2O + CELB => 2 D-Glucose in the cytosol. cellobiose glucohydrolase (EC 3.2.1.21), encoded by KMAKEL_02920.
- H2O + alpha-Methyl-D-glucoside <=> D-Glucose + Methanol in the cytosol. beta-glucosidase (methyl-alpha-D-glucoside) (EC 3.2.1.21), encoded by KMAKEL_02920.
- H2O + beta-Methylglucoside <=> D-Glucose + Methanol in the cytosol. beta-glucosidase (EC 3.2.1.21), encoded by KMAKEL_02920.
- H2O + beta-D-Glucosyl-2-coumarinate => D-Glucose + 2-Coumarinate in the cytosol. beta-D-Glucosyl-2-coumarinate glucohydrolase (EC 3.2.1.21), encoded by KMAKEL_02920.
- H2O + D-Glucoside => D-Glucose + ROH in the cytosol. D-Glucoside glucohydrolase (EC 3.2.1.21), encoded by KMAKEL_02920.
- H2O + Cyanoglycoside => D-Glucose + Cyanohydrin in the cytosol. Cyanoglycoside glucohydrolase (EC 3.2.1.21), encoded by KMAKEL_02920.
- H2O + beta-Cellobiose => 2 beta-D-Glucose in the cytosol. cellobiose glucohydrolase (EC 3.2.1.21), encoded by KMAKEL_02920.
- H2O + alpha-Cellobiose => 2 ALPHA-D-GLUCOSE in the cytosol. cellobiose glucohydrolase (EC 3.2.1.21), encoded by KMAKEL_02920.
- H2O + Cyanoglycoside => beta-D-Glucose + Cyanohydrin in the cytosol. Cyanoglycoside glucohydrolase (EC 3.2.1.21), encoded by KMAKEL_02920.
- H2O + Cyanoglycoside => Cyanohydrin + ALPHA-D-GLUCOSE in the cytosol. Cyanoglycoside glucohydrolase (EC 3.2.1.21), encoded by KMAKEL_02920.
- H2O + beta-D-Glucosyl-2-coumarinate => beta-D-Glucose + 2-Coumarinate in the cytosol. beta-D-Glucosyl-2-coumarinate glucohydrolase (EC 3.2.1.21), encoded by KMAKEL_02920.
- H2O + beta-D-Glucosyl-2-coumarinate => 2-Coumarinate + ALPHA-D-GLUCOSE in the cytosol. beta-D-Glucosyl-2-coumarinate glucohydrolase (EC 3.2.1.21), encoded by KMAKEL_02920.
- H2O + Cellulose => beta-D-Glucose in the cytosol. 1,4-beta-D-Glucan glucohydrolase (EC 3.2.1.21), encoded by KMAKEL_02920.
- 499 H2O + Cellulose-e0 => 500 D-Glucose in the extracellular space. Extracellular cellulose degradation (EC 3.2.1.21), encoded by KMAKEL_02920.

Subsystem: linamarin degradation